AGORA 1.03 Fusobacterium nucleatum subsp. animalis D11: Butanoate metabolism
Organism: Fusobacterium nucleatum subsp. animalis D11
16 reactions and 4 genes.

- 2-Oxoglutarate + H+ + NADH <-> 2-hydroxyglutarate + NAD+ in the cytosol. 2-hydroxyglutarate dehydrogenase, no gene assigned.
- 2-hydroxyglutarate + Acetyl-CoA + H+ <-> 2-hydroxyglutaryl-CoA + acetate in the cytosol. (E)-Glutaconate CoA-transferase (2-hydroxyglutarate), no gene assigned.
- 2-hydroxyglutaryl-CoA -> Glutaconoyl-CoA + H2O in the cytosol. 2-hydroxyglutaryl-CoA dehydratase, no gene assigned.
- Glutaconoyl-CoA [cytosol] + Sodium [cytosol] -> crotonoyl-CoA(4-) [cytosol] + CO2 [cytosol] + Sodium [extracellular space]. Glutaconyl-CoA decarboxylase, no gene assigned.
- crotonoyl-CoA(4-) + H+ + NADH -> Butanoyl-CoA + NAD+ in the cytosol. acyl-CoA dehydrogenase (butanoyl-CoA), no gene assigned.
- acetoacetate + Butanoyl-CoA <-> Acetoacetyl-CoA + butyrate in the cytosol. butyrate---acetoacetate CoA-transferase, encoded by 556264.3.peg.534 and 556264.3.peg.535.
- Acetoacetyl-CoA + H+ + NADPH -> (S)-3-hydroxybutanoyl-CoA(4-) + NADP+ in the cytosol. acetoacetyl-CoA reductase reversible, encoded by 556264.3.peg.775.
- Butanal + CoA + NAD+ <-> Butanoyl-CoA + H+ + NADH in the cytosol. Butanal:NAD+ oxidoreductase, no gene assigned.
- acetate + Butanoyl-CoA -> Acetyl-CoA + butyrate in the cytosol. Butyryl-CoA:acetate CoA-transferase, no gene assigned.
- 3-keto-5-aminohexanoate + Acetyl-CoA -> L-3-Aminobutyryl-CoA + acetoacetate in the cytosol. 3-keto-5-aminohexanoate cleavage enzyme, no gene assigned.
- 4-Hydroxybutanoate + Acetyl-CoA <-> 4-Hydroxybutyryl-CoA + acetate in the cytosol. acetyl-CoA: 4-hydroxybutanoate CoA transferase, encoded by 556264.3.peg.30.
- Acetyl-CoA + Glutarate <-> acetate + glutaryl-CoA(5-) in the cytosol. (E)-Glutaconate CoA-transferase (glutarate), no gene assigned.
- FAD + glutaryl-CoA(5-) + H+ -> FADH2 + Glutaconoyl-CoA in the cytosol. Glutaryl-CoA dehydrogenase, no gene assigned.
- FAD + glutaryl-CoA(5-) + H+ -> crotonoyl-CoA(4-) + CO2 + FADH2 in the cytosol. glutaryl-CoA dehydrogenase, no gene assigned.
- crotonoyl-CoA(4-) + Oxidized ferredoxin + 2 H+ + 2 NADH <-> Butanoyl-CoA + Reduced ferredoxin + 2 NAD+ in the cytosol. Conversion of crotonoyl-CoA to butyryl-CoA by Bcd-Etf complex, no gene assigned.
- Reduced ferredoxin [cytosol] + NAD+ [cytosol] <-> Oxidized ferredoxin [cytosol] + H+ [extracellular space] + NADH [cytosol]. Ferredoxin:NAD oxidoreductase, generating a proton motive force, no gene assigned.